A KEGG organism pathway
Organism: Bordetella pertussis 18323 (Prokaryotes > Bacteria > Betaproteobacteria > Bordetella)
Genes are placed on KEGG's reference pathway by orthology. The organism may not use every step.

[Reactions]
  Selenate => Adenylyl selenate. ATP + Selenate <=> Diphosphate + Adenylyl selenate (R04929, EC 2.7.7.4). Catalysed by sulfate adenylyltransferase subunit 2: cysD (BN118_1309).
  L-Selenocystathionine => Selenohomocysteine. L-Selenocystathionine + H2O <=> Selenohomocysteine + Ammonia + Pyruvate (R04941, EC 4.4.1.13). Catalysed by cysteine-S-conjugate beta-lyase: metC (BN118_0717), metC (BN118_3249).
  Selenohomocysteine => L-Selenomethionine. Selenohomocysteine + 5-Methyltetrahydropteroyltri-L-glutamate <=> L-Selenomethionine + Tetrahydropteroyltri-L-glutamate (R09365, EC 2.1.1.13, 2.1.1.14). Catalysed by 5-methyltetrahydrofolate--homocysteine methyltransferase: metH (BN118_0489); 5-methyltetrahydropteroyltriglutamate--homocysteine methyltransferase: metE (BN118_1959).
  L-Selenomethionine => Selenomethionyl-tRNA(Met). ATP + L-Selenomethionine + tRNA(Met) <=> AMP + Diphosphate + Selenomethionyl-tRNA(Met) (R04773, EC 6.1.1.10). Catalysed by methionyl-tRNA synthetase: metG (BN118_3721).
  Selenite => Hydrogen selenide. Hydrogen selenide + 3 NADP+ + 3 H2O <=> Selenite + 3 NADPH + 5 H+ (R03596, EC 1.8.1.9). Catalysed by thioredoxin reductase (NADPH): trxB (BN118_2560), trxB (BN118_3236).
  Methylselenic acid => Methaneselenol. 2 NADPH + 2 H+ + Methylselenic acid <=> 2 NADP+ + 2 H2O + Methaneselenol (R09372, EC 1.8.1.9). Catalysed by thioredoxin reductase (NADPH): trxB.

The pathway described above: Selenocompound metabolism - Bordetella pertussis 18323
KEGG pathway bper00450
Class: Metabolism > Metabolism of other amino acids
